Bile acid recycling in Homo sapiens
Subsystem of Generic genome-scale metabolic model of Homo sapiens (QuantitativeBiology/ai-hackathon-humangem), a genome-scale metabolic model of Homo sapiens. It holds 33 reactions and 16 genes.

reaction | equation | compartment | EC | gene rule | PMID
steroid sulfatase (sulfoglycolithocholate) | H2O + sulfoglycolithocholate => glycolithocholate + H+ + sulfate | cytosol | 3.1.6.2 | STS | 1606923, 10049998
Cholate:CoA ligase (AMP-forming) | ATP + cholate + CoA => AMP + choloyl-CoA + PPi | endoplasmic reticulum | 6.2.1.7 | SLC27A5 or SLC27A2 | 10749848, 10884298, 438652
solute carrier organic anion transporter (cholate) | cholate [extracellular] + GSH [cytosol] + HCO3- [cytosol] <=> cholate [cytosol] + GSH [extracellular] + HCO3- [extracellular] | several | - | SLCO1A2 or SLCO1B3 | 11076394, 11076396, 14579113
solute carrier organic anion transporter (cholate) | cholate [extracellular] + glutathionyl-leukotriene C4 [cytosol] + HCO3- [cytosol] <=> cholate [cytosol] + glutathionyl-leukotriene C4 [extracellular] + HCO3- [extracellular] | several | - | SLCO1A2 or SLCO1B3 | 11076394, 11076396, 14579113
solute carrier organic anion transporter (cholate) | cholate [extracellular] + HCO3- [cytosol] + S-glutathionyl-2-4-dinitrobenzene [cytosol] <=> cholate [cytosol] + HCO3- [extracellular] + S-glutathionyl-2-4-dinitrobenzene [extracellular] | several | - | SLCO1A2 or SLCO1B3 | 11076394, 11076396, 14579113
solute carrier organic anion transporter (cholate) | cholate [extracellular] + HCO3- [cytosol] + S-glutathionyl-ethacrynic acid [cytosol] <=> cholate [cytosol] + HCO3- [extracellular] + S-glutathionyl-ethacrynic acid [extracellular] | several | - | SLCO1A2 or SLCO1B3 | 11076394, 11076396, 14579113
solute carrier organic anion transporter (glycocholate) | glycocholate [extracellular] + GSH [cytosol] + HCO3- [cytosol] <=> glycocholate [cytosol] + GSH [extracellular] + HCO3- [extracellular] | several | - | SLCO1A2 or SLCO1B3 | 11076394, 11076396, 14579113
glycocholate phosphorylation | ATP [cytosol] + glycocholate [cytosol] + H2O [cytosol] => ADP [cytosol] + glycocholate [extracellular] + H+ [cytosol] + Pi [cytosol] | several | - | ABCB11 or ABCC3 or ABCC4 or SLC51A or SLC51B or ABCC11 | 12663868, 17404808, 11076396
solute carrier (glycocholate) | glycocholate [extracellular] + Na+ [extracellular] => glycocholate [cytosol] + Na+ [cytosol] | several | - | SLC10A1 or SLC10A2 | 15297262
solute carrier organic anion transporter (glutathionyl-leukotriene C4) | glutathionyl-leukotriene C4 [cytosol] + glycocholate [extracellular] + HCO3- [cytosol] <=> glutathionyl-leukotriene C4 [extracellular] + glycocholate [cytosol] + HCO3- [extracellular] | several | - | SLCO1A2 or SLCO1B3 | 11076394, 11076396, 14579113
solute carrier organic anion transporter (chenodiol) | chenodiol [extracellular] + glutathionyl-leukotriene C4 [cytosol] + HCO3- [cytosol] <=> chenodiol [cytosol] + glutathionyl-leukotriene C4 [extracellular] + HCO3- [extracellular] | several | - | SLCO1A2 or SLCO1B3 | 11076394, 11076396, 14579113
ATP binding cassette subfamily C (chenodiol) | ATP [cytosol] + chenodiol [cytosol] + H2O [cytosol] => ADP [cytosol] + chenodiol [extracellular] + H+ [cytosol] + Pi [cytosol] | several | - | ABCC2 or ABCC1 | 14716480, 15209530, 15297262
solute carrier (chenodiol) | chenodiol [extracellular] + 2 Na+ [extracellular] => chenodiol [cytosol] + 2 Na+ [cytosol] | several | - | SLC10A1 or SLC10A2 | 11076396, 11819755, 17404808, 6384004
solute carrier organic anion transporter (chenodiol) | chenodiol [extracellular] + HCO3- [cytosol] + S-glutathionyl-2-4-dinitrobenzene [cytosol] <=> chenodiol [cytosol] + HCO3- [extracellular] + S-glutathionyl-2-4-dinitrobenzene [extracellular] | several | - | SLCO1A2 or SLCO1B3 | 11076394, 11076396, 14579113
solute carrier organic anion transporter (chenodiol) | chenodiol [extracellular] + HCO3- [cytosol] + S-glutathionyl-ethacrynic acid [cytosol] <=> chenodiol [cytosol] + HCO3- [extracellular] + S-glutathionyl-ethacrynic acid [extracellular] | several | - | SLCO1A2 or SLCO1B3 | 11076394, 11076396, 14579113
solute carrier organic anion transporter (GSH) | GSH [cytosol] + HCO3- [cytosol] + taurocholate [extracellular] <=> GSH [extracellular] + HCO3- [extracellular] + taurocholate [cytosol] | several | - | SLCO1A2 or SLCO1B3 | 11076394, 11076396, 14579113
solute carrier organic anion transporter (GSH) | GSH [cytosol] + HCO3- [cytosol] + taurochenodeoxycholate [extracellular] <=> GSH [extracellular] + HCO3- [extracellular] + taurochenodeoxycholate [cytosol] | several | - | SLC7A9 or SLCO1A2 or SLCO1B3 | 11076394, 11076396, 14579113
solute carrier organic anion transporter (glycocholate) | glycocholate [extracellular] + HCO3- [cytosol] + S-glutathionyl-2-4-dinitrobenzene [cytosol] <=> glycocholate [cytosol] + HCO3- [extracellular] + S-glutathionyl-2-4-dinitrobenzene [extracellular] | several | - | SLCO1A2 or SLCO1B3 | 11076394, 11076396, 14579113
solute carrier organic anion transporter (glycocholate) | glycocholate [extracellular] + HCO3- [cytosol] + S-glutathionyl-ethacrynic acid [cytosol] <=> glycocholate [cytosol] + HCO3- [extracellular] + S-glutathionyl-ethacrynic acid [extracellular] | several | - | SLCO1A2 or SLCO1B3 | 11076394, 11076396, 14579113
solute carrier organic anion transporter (glutathionyl-leukotriene C4) | glutathionyl-leukotriene C4 [cytosol] + HCO3- [cytosol] + taurocholate [extracellular] <=> glutathionyl-leukotriene C4 [extracellular] + HCO3- [extracellular] + taurocholate [cytosol] | several | - | SLCO1A2 or SLCO1B3 | 11076394, 11076396, 14579113
solute carrier organic anion transporter (glutathionyl-leukotriene C4) | glutathionyl-leukotriene C4 [cytosol] + HCO3- [cytosol] + taurochenodeoxycholate [extracellular] <=> glutathionyl-leukotriene C4 [extracellular] + HCO3- [extracellular] + taurochenodeoxycholate [cytosol] | several | - | SLC7A9 or SLCO1A2 or SLCO1B3 | 11076394, 11076396, 14579113
solute carrier organic anion transporter (S-glutathionyl-2-4-dinitrobenzene) | HCO3- [cytosol] + S-glutathionyl-2-4-dinitrobenzene [cytosol] + taurocholate [extracellular] <=> HCO3- [extracellular] + S-glutathionyl-2-4-dinitrobenzene [extracellular] + taurocholate [cytosol] | several | - | SLCO1A2 or SLCO1B3 | 11076394, 11076396, 14579113
solute carrier organic anion transporter (S-glutathionyl-ethacrynic acid) | HCO3- [cytosol] + S-glutathionyl-ethacrynic acid [cytosol] + taurocholate [extracellular] <=> HCO3- [extracellular] + S-glutathionyl-ethacrynic acid [extracellular] + taurocholate [cytosol] | several | - | SLCO1A2 or SLCO1B3 | 11076394, 11076396, 14579113
solute carrier organic anion transporter (S-glutathionyl-2-4-dinitrobenzene) | HCO3- [cytosol] + S-glutathionyl-2-4-dinitrobenzene [cytosol] + taurochenodeoxycholate [extracellular] <=> HCO3- [extracellular] + S-glutathionyl-2-4-dinitrobenzene [extracellular] + taurochenodeoxycholate [cytosol] | several | - | SLC7A9 or SLCO1A2 or SLCO1B3 | 11076394, 11076396, 14579113
solute carrier organic anion transporter (S-glutathionyl-ethacrynic acid) | HCO3- [cytosol] + S-glutathionyl-ethacrynic acid [cytosol] + taurochenodeoxycholate [extracellular] <=> HCO3- [extracellular] + S-glutathionyl-ethacrynic acid [extracellular] + taurochenodeoxycholate [cytosol] | several | - | SLCO1A2 or SLCO1B3 | 11076394, 11076396, 14579113
taurochenodeoxycholate phosphorylation | ATP [cytosol] + H2O [cytosol] + taurochenodeoxycholate [cytosol] => ADP [cytosol] + H+ [cytosol] + Pi [cytosol] + taurochenodeoxycholate [extracellular] | several | - | ABCB11 or ABCC1 or ABCC3 or ABCC4 or SLC51A or SLC51B | 12663868, 17404808, 11076396
solute carrier (taurochenodeoxycholate) | 2 Na+ [extracellular] + taurochenodeoxycholate [extracellular] => 2 Na+ [cytosol] + taurochenodeoxycholate [cytosol] | several | - | SLC10A1 or SLC10A2 | 11076396, 11819755, 17404808, 6384004
taurocholate phosphorylation | ATP [cytosol] + H2O [cytosol] + taurocholate [cytosol] => ADP [cytosol] + H+ [cytosol] + Pi [cytosol] + taurocholate [extracellular] | several | - | ABCB11 or ABCC3 or ABCC4 or SLC51A or SLC51B or ABCC11 | 12663868, 17404808, 11076396
solute carrier (taurocholate) | 2 Na+ [extracellular] + taurocholate [extracellular] => 2 Na+ [cytosol] + taurocholate [cytosol] | several | - | SLC10A1 or SLC10A2 | 11076396, 11819755, 17404808, 6384004
solute carrier (glycocholate) | glycocholate [extracellular] + 2 Na+ [extracellular] => glycocholate [cytosol] + 2 Na+ [cytosol] | several | - | SLC10A1 or SLC10A2 | 11076396, 11819755, 17404808, 6384004
ATP binding cassette subfamily C (bilirubin-bisglucuronoside) | ATP [cytosol] + bilirubin-bisglucuronoside [cytosol] + H2O [cytosol] => ADP [cytosol] + bilirubin-bisglucuronoside [extracellular] + H+ [cytosol] + Pi [cytosol] | several | - | ABCC2 or ABCC1 or ABCC3 | 16983557, 16847695
solute carrier (glycochenodeoxycholate) | glycochenodeoxycholate [extracellular] + 2 Na+ [extracellular] => glycochenodeoxycholate [cytosol] + 2 Na+ [cytosol] | several | - | SLC10A1 or SLC10A2 | 11076396, 11819755, 17404808, 6384004
glycochenodeoxycholate phosphorylation | ATP [cytosol] + glycochenodeoxycholate [cytosol] + H2O [cytosol] => ADP [cytosol] + glycochenodeoxycholate [extracellular] + H+ [cytosol] + Pi [cytosol] | several | - | ABCB11 or ABCC3 or ABCC4 or SLC51A or SLC51B | 12663868, 17404808, 11076396